iHL622_2 (Lactobacillus_reuteri_MM41A_GEM): Transport
Organism: Limosilactobacillus reuteri MM4-1A
83 reactions and 98 genes.
The model file names no subsystems; reactions are grouped by the subsystem or pathway that their identifiers have in BiGG, VMH, KEGG or MetaCyc, so a group may be only a fragment of its pathway.

reaction | equation | compartment | EC | gene rule | PMID
2H3MPt: 2 hydroxy 3 methylpentanoate transport | 2 hydroxy 3 methyl pentanoate [cytosol] + H+ [cytosol] => 2 hydroxy 3 methyl pentanoate [extracellular space] + H+ [extracellular space] | several | - | - | -
2HXICt: L 2 hydroxycaproate transport | L 2 hydroxyisocaproate [cytosol] + H+ [cytosol] <=> L 2 hydroxyisocaproate [extracellular space] + H+ [extracellular space] | several | - | - | -
ACTNdiff: R acetoin diffusion | R Acetoin [extracellular space] <=> R Acetoin [cytosol] | several | - | - | -
ARBt2r: L-arabinose transport via proton symport | L-Arabinose [extracellular space] + H+ [extracellular space] <=> L-Arabinose [cytosol] + H+ [cytosol] | several | - | MBLCLPDI_00529 | -
ASNt2r: L asparagine reversible transport via proton symport | L-Asparagine [extracellular space] + H+ [extracellular space] => L-Asparagine [cytosol] + H+ [cytosol] | several | - | - | -
ASPt2r: L aspartate reversible transport via proton symport | L-Aspartate [extracellular space] + H+ [extracellular space] => L-Aspartate [cytosol] + H+ [cytosol] | several | - | - | -
ATPS3r: ATP synthase three protons for one ATP | ADP [cytosol] + 3 H+ [extracellular space] + Phosphate [cytosol] <=> ATP [cytosol] + H2O [cytosol] + 2 H+ [cytosol] | several | - | ((MBLCLPDI_00510 and MBLCLPDI_00513 and MBLCLPDI_00515 and MBLCLPDI_00517 and MBLCLPDI_00516 and MBLCLPDI_00514 and MBLCLPDI_00512 and MBLCLPDI_00511) or (MBLCLPDI_00517 or MBLCLPDI_00514 or MBLCLPDI_00513 or MBLCLPDI_00512 or MBLCLPDI_00511 or MBLCLPDI_00510 or MBLCLPDI_00515 or MBLCLPDI_00516)) or (MBLCLPDI_00517 and MBLCLPDI_00516 and MBLCLPDI_00515 and MBLCLPDI_00514 and MBLCLPDI_00513 and MBLCLPDI_00512 and MBLCLPDI_00511 and MBLCLPDI_00510) | -
BTDt_RR: R R  butanediol transport | (R,R)-2,3-Butanediol [cytosol] <=> R R 2 3 Butanediol [extracellular space] | several | - | - | -
CH4St: Methanethiol diffusion | Methanethiol [extracellular space] <=> Methanethiol [cytosol] | several | - | - | -
CHLabc: Choline transport via ABC system | ATP [cytosol] + Choline [extracellular space] + H2O [cytosol] => ADP [cytosol] + Choline [cytosol] + H+ [cytosol] + Phosphate [cytosol] | several | - | (MBLCLPDI_00203 or MBLCLPDI_00202 or MBLCLPDI_00201) or ((MBLCLPDI_00201 and MBLCLPDI_00202) or (MBLCLPDI_00202 and MBLCLPDI_00201 and MBLCLPDI_00200 and MBLCLPDI_00201)) | -
CHLt6: choline transport in/out via proton symport | Choline [extracellular space] + H+ [extracellular space] <=> Choline [cytosol] + H+ [cytosol] | several | - | MBLCLPDI_00200 | -
COBALTt5: cobalt transport in/out via permease (no H+) | Co2+ [cytosol] <=> Co2+ [extracellular space] | several | - | MBLCLPDI_01986 | -
CYSabc: L-cysteine transport via ABC system | ATP [cytosol] + L-Cysteine [extracellular space] + H2O [cytosol] => ADP [cytosol] + L-Cysteine [cytosol] + H+ [cytosol] + Phosphate [cytosol] | several | 3.6.3.21 | MBLCLPDI_00322 and MBLCLPDI_00323 and MBLCLPDI_00321 | -
DALAt2r: D-alanine transport via proton symport | D-Alanine [extracellular space] + H+ [extracellular space] <=> D-Alanine [cytosol] + H+ [cytosol] | several | - | MBLCLPDI_01438 or MBLCLPDI_00106 | -
DHAt: Dihydroxyacetone transport via facilitated diffusion | Dihydroxyacetone [extracellular space] <=> Dihydroxyacetone [cytosol] | several | - | MBLCLPDI_01908 | -
DIACTt: Diacetyl diffusion | Diacetyl [cytosol] <=> Diacetyl [extracellular space] | several | - | - | -
DRIBt2: deoxyribose transport in via proton symporter | Deoxyribose [extracellular space] + H+ [extracellular space] => Deoxyribose [cytosol] + H+ [cytosol] | several | - | MBLCLPDI_00447 | -
DSERt2: D-serine transport via proton symport | H+ [extracellular space] + D-Serine [extracellular space] <=> H+ [cytosol] + D-Serine [cytosol] | several | - | MBLCLPDI_01438 or MBLCLPDI_00106 | -
FA182tr: Transport Octadecadienoate (n-C18:2) | Octadecadienoate [extracellular space] <=> octadecynoate (n-C18:2) [cytosol] | several | - | - | -
FA183tr: Transport octadecynoate (n-C18:3) | octadecynoate (n-C18:3) [extracellular space] <=> octadecynoate (n-C18:3) [cytosol] | several | - | - | -
FE2abc: Iron (II) transport via ABC system | ATP [cytosol] + Fe2+ [extracellular space] + H2O [cytosol] => ADP [cytosol] + Fe2+ [cytosol] + H+ [cytosol] + Phosphate [cytosol] | several | - | MBLCLPDI_00975 | -
FE3abc: Iron (III) transport via ABC system | ATP [cytosol] + Iron (Fe3+) [extracellular space] + H2O [cytosol] => ADP [cytosol] + Iron (Fe3+) [cytosol] + H+ [cytosol] + Phosphate [cytosol] | several | 3.6.3.30 | MBLCLPDI_01119 or MBLCLPDI_01120 or MBLCLPDI_01119 | -
FOLt: Folate transport via proton simport | Folate [extracellular space] + H+ [extracellular space] <=> Folate [cytosol] + H+ [cytosol] | several | - | - | -
FORt2: Formate transport in via proton symport | Formate [extracellular space] + H+ [extracellular space] <=> Formate [cytosol] + H+ [cytosol] | several | - | - | -
FRUabc: Fructose efflux via ABC system | ATP [cytosol] + D-Fructose [cytosol] + H2O [cytosol] => ADP [cytosol] + D-Fructose [extracellular space] + H+ [cytosol] + Phosphate [cytosol] | several | - | MBLCLPDI_00465 | -
FRUpts: D-fructose transport via PEP:Pyr PTS | D-Fructose [extracellular space] + Phosphoenolpyruvate [cytosol] => D-Fructose 1-phosphate [cytosol] + Pyruvate [cytosol] | several | - | ((MBLCLPDI_01476 or MBLCLPDI_00506) or (MBLCLPDI_01476 or MBLCLPDI_00506)) or (MBLCLPDI_01476 or MBLCLPDI_00506) | -
GALTpts: Galactitol transport via PEP:Pyr PTS | Galactitol [extracellular space] + Phosphoenolpyruvate [cytosol] => Galactitol 1-phosphate [cytosol] + Pyruvate [cytosol] | several | - | (MBLCLPDI_01827 or (MBLCLPDI_01827 or MBLCLPDI_01380)) or MBLCLPDI_01476 or MBLCLPDI_00506 | -
GALt2: D galactose transport in via proton symport | D-Galactose [extracellular space] + H+ [extracellular space] => D-Galactose [cytosol] + H+ [cytosol] | several | - | MBLCLPDI_01213 or MBLCLPDI_01924 | -
GLCNt2ir: D gluconate transport via proton symport | D Gluconate [extracellular space] + H+ [extracellular space] <=> D Gluconate [cytosol] + H+ [cytosol] | several | - | MBLCLPDI_00884 or MBLCLPDI_00703 | -
GLCpts: D-glucose transport via PEP:Pyr PTS | D-Glucose [extracellular space] + Phosphoenolpyruvate [cytosol] => D-Glucose 6-phosphate [cytosol] + Pyruvate [cytosol] | several | - | (MBLCLPDI_01476 or MBLCLPDI_00506) or ((MBLCLPDI_01924 or MBLCLPDI_01476 or MBLCLPDI_00506) or (MBLCLPDI_01213 or MBLCLPDI_01476 or MBLCLPDI_00506)) | -
GLCt: D-glucose transport in via proton symport | D-Glucose [extracellular space] + H+ [extracellular space] => D-Glucose [cytosol] + H+ [cytosol] | several | - | MBLCLPDI_00447 or MBLCLPDI_00033 or MBLCLPDI_00460 | -
GLNabc: L-glutamine transport via ABC system | ATP [cytosol] + L-Glutamine [extracellular space] + H2O [cytosol] => ADP [cytosol] + L-Glutamine [cytosol] + H+ [cytosol] + Phosphate [cytosol] | several | 3.6.3.21 | (MBLCLPDI_00104 and MBLCLPDI_00105) or (MBLCLPDI_00567 and MBLCLPDI_00566 and MBLCLPDI_00565) or (MBLCLPDI_00814 and MBLCLPDI_00815) or (MBLCLPDI_01668 and MBLCLPDI_01669 and MBLCLPDI_01670 and MBLCLPDI_01671) | -
GLUabc: L-glutamate transport via ABC system | ATP [cytosol] + L-Glutamate [extracellular space] + H2O [cytosol] => ADP [cytosol] + L-Glutamate [cytosol] + H+ [cytosol] + Phosphate [cytosol] | several | 3.6.3.21 | MBLCLPDI_00815 and MBLCLPDI_00814 | -
GLUt2r: L-glutamate transport in/out via proton symporter | L-Glutamate [extracellular space] + H+ [extracellular space] <=> L-Glutamate [cytosol] + H+ [cytosol] | several | - | MBLCLPDI_01927 | -
GLYBabc: Glycine betaine transport via ABC system | ATP [cytosol] + Glycine betaine [extracellular space] + H2O [cytosol] => ADP [cytosol] + Glycine betaine [cytosol] + H+ [cytosol] + Phosphate [cytosol] | several | - | (((MBLCLPDI_00201 and MBLCLPDI_00202) or (MBLCLPDI_00814 and MBLCLPDI_00201)) or (MBLCLPDI_00203 or MBLCLPDI_00202 or MBLCLPDI_00201)) or ((MBLCLPDI_00201 and MBLCLPDI_00202) or (MBLCLPDI_00202 and MBLCLPDI_00201 and MBLCLPDI_00200 and MBLCLPDI_00201)) | -
GLYBt2r: betaine (glycine betaine) transport in/out via proton symport | Glycine betaine [extracellular space] + H+ [extracellular space] <=> Glycine betaine [cytosol] + H+ [cytosol] | several | - | MBLCLPDI_00200 | -
GLYC3Pt6: Glycerol-3-phosphate : phosphate antiporter | Glycerol 3-phosphate [extracellular space] + Phosphate [cytosol] => Glycerol 3-phosphate [cytosol] + Phosphate [extracellular space] | several | - | - | -
H2St1: H2s transport (diffusion) | Hydrogen sulfide [cytosol] <=> Hydrogen sulfide [extracellular space] | several | - | - | -
HMPabc: Hydroxymethylpyrimidine ABC transporter | 4-Amino-5-hydroxymethyl-2-methylpyrimidine [extracellular space] + ATP [cytosol] + H2O [cytosol] => 4-Amino-5-hydroxymethyl-2-methylpyrimidine [cytosol] + ADP [cytosol] + H+ [cytosol] + Phosphate [cytosol] | several | - | MBLCLPDI_01817 and MBLCLPDI_01818 | -
ILEt2r: L isoleucine reversible transport via proton symport | H+ [extracellular space] + L-Isoleucine [extracellular space] <=> H+ [cytosol] + L-Isoleucine [cytosol] | several | - | (MBLCLPDI_01837 or (MBLCLPDI_01967 or MBLCLPDI_00126 or MBLCLPDI_00125)) or (MBLCLPDI_00125 or MBLCLPDI_01837 or MBLCLPDI_01967 or MBLCLPDI_01967) | -
INSt2: Inosine transport in via proton symport | H+ [extracellular space] + Inosine [extracellular space] <=> H+ [cytosol] + Inosine [cytosol] | several | - | - | -
Kabc: potassium transport via ABC system | ATP [cytosol] + H2O [cytosol] + K+ [extracellular space] => ADP [cytosol] + H+ [cytosol] + K+ [cytosol] + Phosphate [cytosol] | several | 3.6.3.12, 3.6.3.10 | MBLCLPDI_01716 or MBLCLPDI_01715 | -
LEUt2r: L leucine reversible transport via proton symport | H+ [extracellular space] + L-Leucine [extracellular space] <=> H+ [cytosol] + L-Leucine [cytosol] | several | - | ((MBLCLPDI_01967 or MBLCLPDI_00126 or MBLCLPDI_00125) or (MBLCLPDI_00125 or MBLCLPDI_01837 or MBLCLPDI_01967 or MBLCLPDI_01967)) or MBLCLPDI_01837 | -
MALTabc: Maltose transport via ABC system | ATP [cytosol] + H2O [cytosol] + Maltose [extracellular space] => ADP [cytosol] + H+ [cytosol] + Maltose [cytosol] + Phosphate [cytosol] | several | 3.6.3.19 | MBLCLPDI_01671 or MBLCLPDI_01800 | -
MALt2r: malate symporter | H+ [extracellular space] + L-Malate [extracellular space] <=> H+ [cytosol] + L-Malate [cytosol] | several | - | MBLCLPDI_02079 or MBLCLPDI_02079 or MBLCLPDI_02079 | -
MANpts: D-mannose transport via PEP:Pyr PTS | D-Mannose [extracellular space] + Phosphoenolpyruvate [cytosol] => D-Mannose 6-phosphate [cytosol] + Pyruvate [cytosol] | several | - | (MBLCLPDI_01476 or MBLCLPDI_00506) or (MBLCLPDI_01476 or MBLCLPDI_00506) | -
METabc: L-methionine transport via ABC system | ATP [cytosol] + H2O [cytosol] + L-Methionine [extracellular space] => ADP [cytosol] + H+ [cytosol] + L-Methionine [cytosol] + Phosphate [cytosol] | several | - | (MBLCLPDI_00208 and MBLCLPDI_00207 and MBLCLPDI_00209) or (MBLCLPDI_00208 and MBLCLPDI_00207 and MBLCLPDI_00209) or (MBLCLPDI_00208 and MBLCLPDI_00207 and MBLCLPDI_00209) or (MBLCLPDI_00208 and MBLCLPDI_00207 and MBLCLPDI_00209) | -
MNLabc: Mannitol efflux via ABC system | ATP [cytosol] + H2O [cytosol] + D-Mannitol [cytosol] => ADP [cytosol] + H+ [cytosol] + D-Mannitol [extracellular space] + Phosphate [cytosol] | several | - | MBLCLPDI_02018 and MBLCLPDI_02019 | -
MNLpts: Mannitol transport via PEP:Pyr PTS | D-Mannitol [extracellular space] + Phosphoenolpyruvate [cytosol] => D-Mannitol 1-phosphate [cytosol] + Pyruvate [cytosol] | several | - | (MBLCLPDI_01476 or MBLCLPDI_00506) or ((MBLCLPDI_01476 or MBLCLPDI_00506) or (MBLCLPDI_01476 or MBLCLPDI_00506)) | -
MNabc: manganese transport via ABC system | ATP [cytosol] + H2O [cytosol] + Mn2+ [extracellular space] => ADP [cytosol] + H+ [cytosol] + Mn2+ [cytosol] + Phosphate [cytosol] | several | 3.6.3.35 | MBLCLPDI_00236 and MBLCLPDI_00234 and MBLCLPDI_00235 | -
MNt6: manganese transport in/out via proton symport | H+ [extracellular space] + Mn2+ [extracellular space] <=> H+ [cytosol] + Mn2+ [cytosol] | several | - | MBLCLPDI_01713 or MBLCLPDI_02023 | -
NAt7: sodium transport in/out via proton antiport (one H+) | H+ [extracellular space] + Sodium [cytosol] <=> H+ [cytosol] + Sodium [extracellular space] | several | - | MBLCLPDI_01821 or MBLCLPDI_00217 | -
NH3t: ammonia transport via diffusion | Ammonia [extracellular space] <=> Ammonia [cytosol] | several | - | MBLCLPDI_01562 | -
NO2t3: nitrite transport out via proton antiport | H+ [extracellular space] + Nitrite [cytosol] => H+ [cytosol] + Nitrite [extracellular space] | several | - | MBLCLPDI_01115 | -
PEAt: Phenylethylalcohol transport | Phenylethyl alcohol [cytosol] <=> Phenylethyl alcohol [extracellular space] | several | - | - | -
PHEt2r: L phenylalanine reversible transport via proton symport | H+ [extracellular space] + L-Phenylalanine [extracellular space] <=> H+ [cytosol] + L-Phenylalanine [cytosol] | several | - | - | -
PIabc: Phosphate transport via ABC system | ATP [cytosol] + H2O [cytosol] + Phosphate [extracellular space] => ADP [cytosol] + H+ [cytosol] + 2 Phosphate [cytosol] | several | 3.6.3.27 | ((MBLCLPDI_01726 and MBLCLPDI_01724 and MBLCLPDI_01723 and MBLCLPDI_01723 and MBLCLPDI_01725 and MBLCLPDI_01726) or (MBLCLPDI_01726 or MBLCLPDI_01723 or MBLCLPDI_01722 or MBLCLPDI_01724 or MBLCLPDI_01725)) or (MBLCLPDI_01726 and MBLCLPDI_01726 and MBLCLPDI_01725 and MBLCLPDI_01724 and MBLCLPDI_01723 and MBLCLPDI_01723 and MBLCLPDI_01722) | -
PPDt1: 1,3-propanediol transport in/out via diffusion reversible | Propane-1,3-diol [cytosol] <=> Propane-1,3-diol [extracellular space] | several | - | - | -
PPIabc: Diphosphate transport in via ABC system | ATP [cytosol] + H2O [cytosol] + Diphosphate [extracellular space] => ADP [cytosol] + H+ [cytosol] + Phosphate [cytosol] + Diphosphate [cytosol] | several | - | MBLCLPDI_01726 and MBLCLPDI_01724 and MBLCLPDI_01723 and MBLCLPDI_01723 and MBLCLPDI_01725 and MBLCLPDI_01726 | -
PPOHt: Propanol transport via diffusion | 1-Propanol [extracellular space] <=> 1-Propanol [cytosol] | several | - | - | -
PTRCabc: Putrescine transport via ABC system | ATP [cytosol] + H2O [cytosol] + Putrescine [extracellular space] => ADP [cytosol] + H+ [cytosol] + Phosphate [cytosol] + Putrescine [cytosol] | several | 3.6.3.31 | MBLCLPDI_01800 and MBLCLPDI_01802 and MBLCLPDI_01801 and MBLCLPDI_01799 | -
PYDAMt: pyridoxamine transport | H+ [extracellular space] + Pyridoxamine [extracellular space] <=> H+ [cytosol] + Pyridoxamine [cytosol] | several | - | - | -
RIBFLVt2: Riboflavin transport in via proton symport | H+ [extracellular space] + Riboflavin [extracellular space] => H+ [cytosol] + Riboflavin [cytosol] | several | - | - | -
RIBabc: Ribose transport via ABC system | ATP [cytosol] + H2O [cytosol] + D-Ribose [extracellular space] => ADP [cytosol] + H+ [cytosol] + Phosphate [cytosol] + D-Ribose [cytosol] | several | 3.6.3.17 | MBLCLPDI_01978 | -
SERt2r: L-serine transport out via proton antiport | H+ [extracellular space] + L-Serine [extracellular space] <=> H+ [cytosol] + L-Serine [cytosol] | several | - | MBLCLPDI_01661 or MBLCLPDI_01685 or MBLCLPDI_01660 | -
SULABC: Sulfate transporter via ABC | ATP [cytosol] + H2O [cytosol] + Sulfate [extracellular space] => ADP [cytosol] + H+ [cytosol] + Phosphate [cytosol] + Sulfate [cytosol] | several | - | MBLCLPDI_01397 | -
THMDt2: thymidine transport in via proton symport | H+ [extracellular space] + Thymidine [extracellular space] => H+ [cytosol] + Thymidine [cytosol] | several | - | MBLCLPDI_00107 | -
THMabc: Thiamine transport via ABC system | ATP [cytosol] + H2O [cytosol] + Thiamin [extracellular space] => ADP [cytosol] + H+ [cytosol] + Phosphate [cytosol] + Thiamin [cytosol] | several | - | - | -
THRt2r: L threonine reversible transport via proton symport | H+ [extracellular space] + L-Threonine [extracellular space] <=> H+ [cytosol] + L-Threonine [cytosol] | several | - | MBLCLPDI_01661 or MBLCLPDI_01685 or MBLCLPDI_01660 | -
TREpts: Trehalose transport via PEP:Pyr PTS | Phosphoenolpyruvate [cytosol] + Trehalose [extracellular space] => Pyruvate [cytosol] + Alpha,alpha'-Trehalose 6-phosphate [cytosol] | several | 2.7.1.69 | (MBLCLPDI_01476 or MBLCLPDI_00506) or ((MBLCLPDI_01924 or MBLCLPDI_01924) or MBLCLPDI_01476 or MBLCLPDI_00506) | -
TRPt2r: L tryptophan reversible transport via proton symport | H+ [extracellular space] + L-Tryptophan [extracellular space] <=> H+ [cytosol] + L-Tryptophan [cytosol] | several | - | - | -
TYRt2r: L-tyrosine transport in/out via proton symport | H+ [extracellular space] + L-Tyrosine [extracellular space] <=> H+ [cytosol] + L-Tyrosine [cytosol] | several | - | MBLCLPDI_00179 or MBLCLPDI_01989 | -
URAt2: Uracil transport in via proton symport | H+ [extracellular space] + Uracil [extracellular space] => H+ [cytosol] + Uracil [cytosol] | several | - | MBLCLPDI_00509 | -
VALt2r: L valine reversible transport via proton symport | H+ [extracellular space] + L-Valine [extracellular space] <=> H+ [cytosol] + L-Valine [cytosol] | several | - | MBLCLPDI_01967 or MBLCLPDI_00126 or MBLCLPDI_00125 | -
XANt2: Xanthine transport in via proton symport | H+ [extracellular space] + Xanthine [extracellular space] => H+ [cytosol] + Xanthine [cytosol] | several | - | MBLCLPDI_01988 | -
ARGORNt3: Arginineornithine antiporter | L-Arginine [extracellular space] + L Ornithine [cytosol] <=> L-Arginine [cytosol] + L Ornithine [extracellular space] | several | - | (MBLCLPDI_00496 or MBLCLPDI_01533) or (MBLCLPDI_00497 or MBLCLPDI_01704 or MBLCLPDI_00496 or MBLCLPDI_01996 or MBLCLPDI_01533) | -
ORNt2: ornithine transport in via proton symport | H+ [extracellular space] + L Ornithine [extracellular space] => H+ [cytosol] + L Ornithine [cytosol] | several | - | MBLCLPDI_00497 | -
Cuabc: Copper transport via ABC system | ATP [cytosol] + Cu2+ [extracellular space] + H2O [cytosol] => ADP [cytosol] + Copper [cytosol] + H+ [cytosol] + Phosphate [cytosol] | several | 3.6.3.4 | MBLCLPDI_00473 and MBLCLPDI_00472 | -
Cut1: Copper export via ATPase | ATP [cytosol] + Copper [cytosol] + H2O [cytosol] => ADP [cytosol] + Cu2+ [extracellular space] + H+ [cytosol] + Phosphate [cytosol] | several | 3.6.3.4, 3.6.3.- | MBLCLPDI_00474 | -
HISTAap: histide/histamine antiporter | L-Histidine [cytosol] + Histamine [extracellular space] <=> L-Histidine [extracellular space] + Histamine [cytosol] | several | - | - | -
HISabc: L-histidine transport via ABC system | ATP [cytosol] + H2O [cytosol] + L-Histidine [extracellular space] => ADP [cytosol] + H+ [cytosol] + L-Histidine [cytosol] + Phosphate [cytosol] | several | 3.6.3.21 | MBLCLPDI_00565 or MBLCLPDI_00566 or MBLCLPDI_00409 | -
PROabc: L-proline transport via ABC system | ATP [cytosol] + H2O [cytosol] + L-Proline [extracellular space] => ADP [cytosol] + H+ [cytosol] + Phosphate [cytosol] + L-Proline [cytosol] | several | - | MBLCLPDI_00814 and MBLCLPDI_00201 | -
PROt3: L proline transport out via proton antiport | H+ [extracellular space] + L-Proline [cytosol] => H+ [cytosol] + L-Proline [extracellular space] | several | - | - | -